Glyoxylate and dicarboxylate metabolism in Dorea longicatena
Subsystem of 88431.0 (lanl/friendlyNets), a genome-scale metabolic model of Dorea longicatena. It holds 5 reactions and 8 genes.
The model file names no subsystems; reactions are grouped by the subsystem or pathway that their identifiers have in BiGG, VMH, KEGG or MetaCyc, so a group may be only a fragment of its pathway.

1. (R)-Glycerate:NAD+ oxidoreductase, EC 1.1.1.60
   NAD + Glycerate ⇌ Tartronate semialdehyde + NADH + H+  (cytosol)
   Genes: WP_173818592.1

2. (R)-Glycerate:NADP+ oxidoreductase, EC 1.1.1.60
   NADP + Glycerate ⇌ NADPH + H+ + Tartronate semialdehyde  (cytosol)
   Genes: WP_173818592.1

3. (R,R)-tartrate hydro-lyase (oxaloacetate-forming), EC 4.2.1.32
   Tartrate → H2O + Oxaloacetate  (cytosol)
   Genes: WP_253583737.1 or WP_055282987.1 or ttdA [WP_022416354.1]

4. 4-hydroxy-2-oxoglutarate glyoxylate-lyase (pyruvate-forming), EC 4.1.3.16, 4.1.3.42
   4-Hydroxy-2-oxoglutarate ⇌ Pyruvate + Glyoxalate  (cytosol)
   Genes: (WP_161158968.1 or WP_055214575.1) and (WP_161158968.1 or WP_055214575.1)

5. 2-Phosphoglycolate phosphohydrolase, EC 3.1.3.18
   2-Phosphoglycolate + H2O → Glycolate + Phosphate  (cytosol)
   Genes: WP_242998890.1 or NQ508_RS07745 [WP_006427588.1]